Peptide metabolism in Homo sapiens (part 1 of 2)
Subsystem of blankName (saracardoso/Metabolic_Models), a genome-scale metabolic model of Homo sapiens. It holds 242 reactions.

- 2 H2O + Alanyl-Arginyl-Cysteine -> alanine + arginine + cysteine in the cytosol. Metabolism (Formation/Degradation) of AlaArgCys, no gene assigned. Closed in the default model.
- arginine + D-alanyl-D-alanine -> H2O + Arginyl-Alanyl-Alanine in the cytosol. Metabolism (Formation/Degradation) of ArgAlaAla, no gene assigned. MetaNetX MNXR154704. Closed in the default model.
- arginine + Glycyl-Glycine -> H2O + Arginyl-Glycyl-Glycine in the cytosol. Metabolism (Formation/Degradation) of ArgGlyGly, no gene assigned. Closed in the default model.
- 2 H2O + Alanyl-Arginyl-Glycine -> alanine + arginine + glycine in the cytosol. Metabolism (Formation/Degradation) of AlaArgGly, no gene assigned. Closed in the default model.
- 2 H2O + Alanyl-Asparaginyl-Leucine -> alanine + asparagine + leucine in the cytosol. Metabolism (Formation/Degradation) of AlaAsnLeu, no gene assigned. Closed in the default model.
- 2 H2O + Alanyl-Glycyl-Lysine -> alanine + glycine + lysine in the cytosol. Metabolism (Formation/Degradation) of AlaGlyLys, no gene assigned. Closed in the default model.
- 2 H2O + Alanyl-Histidyl-Alanine -> 2 alanine + histidine in the cytosol. Metabolism (Formation/Degradation) of AlaHisAla, no gene assigned. Closed in the default model.
- 2 H2O + Alanyl-Lysine-Threonine -> alanine + lysine + threonine in the cytosol. Metabolism (Formation/Degradation) of AlaLysThr, no gene assigned. Closed in the default model.
- 2 H2O + Arginyl-Alanine-Phenylalanine -> alanine + arginine + phenylalanine in the cytosol. Metabolism (Formation/Degradation) of ArgAlaPhe, no gene assigned. Closed in the default model.
- 2 H2O + Arginyl-Alanyl-Threonine -> alanine + arginine + threonine in the cytosol. Metabolism (Formation/Degradation) of ArgAlaThr, no gene assigned. Closed in the default model.
- H2O + Arginyl-Arginine -> 2 arginine in the cytosol. Metabolism (Formation/Degradation) of ArgArg, no gene assigned. Closed in the default model.
- 2 H2O + Arginyl-Arginyl-Lysine -> 2 arginine + lysine in the cytosol. Metabolism (Formation/Degradation) of ArgArgLys, no gene assigned. Closed in the default model.
- 2 H2O + Arginyl-Arginyl-Metheonine -> 2 arginine + methionine in the cytosol. Metabolism (Formation/Degradation) of ArgArgMet, no gene assigned. Closed in the default model.
- 2 H2O + Arginyl-Cystinyl-Glycine -> arginine + cysteine + glycine in the cytosol. Metabolism (Formation/Degradation) of ArgCysGly, no gene assigned. Closed in the default model.
- 2 H2O + Arginyl-Cystinyl-Serine -> arginine + cysteine + serine in the cytosol. Metabolism (Formation/Degradation) of ArgCysSer, no gene assigned. Closed in the default model.
- 2 H2O + Arginyl-Glutamyl-Glutamate -> arginine + 2 glutamate in the cytosol. Metabolism (Formation/Degradation) of ArgGluGlu, no gene assigned. Closed in the default model.
- 2 H2O + Arginyl-Glutamyl-Proline -> arginine + glutamate + proline in the cytosol. Metabolism (Formation/Degradation) of ArgGluPro, no gene assigned. Closed in the default model.
- 2 H2O + Arginyl-Histidyl-Threonine -> arginine + histidine + threonine in the cytosol. Metabolism (Formation/Degradation) of ArgHisThr, no gene assigned. Closed in the default model.
- 2 H2O + Arginyl-Leucyl-Phenylalanine -> arginine + leucine + phenylalanine in the cytosol. Metabolism (Formation/Degradation) of ArgLeuPhe, no gene assigned. Closed in the default model.
- 2 H2O + Arginyl-Lysyl-Aspartate -> arginine + aspartate + lysine in the cytosol. Metabolism (Formation/Degradation) of ArgLysAsp, no gene assigned. Closed in the default model.
- 2 H2O + Arginyl-Phenylalanine-Arginine -> 2 arginine + phenylalanine in the cytosol. Metabolism (Formation/Degradation) of ArgPheArg, no gene assigned. Closed in the default model.
- 2 H2O + Arginyl-Prolyl-Methionine -> arginine + methionine + proline in the cytosol. Metabolism (Formation/Degradation) of ArgProMet, no gene assigned. Closed in the default model.
- 2 H2O + Arginyl-Prolyl-Threonine -> arginine + proline + threonine in the cytosol. Metabolism (Formation/Degradation) of ArgProThr, no gene assigned. Closed in the default model.
- 2 H2O + Arginyl-Seryl-Serine -> arginine + 2 serine in the cytosol. Metabolism (Formation/Degradation) of ArgSerSer, no gene assigned. Closed in the default model.
- 2 H2O + Argtyrval -> arginine + tyrosine + valine in the cytosol. Metabolism (Formation/Degradation) of ArgtyrVal, no gene assigned. Closed in the default model.
- 2 H2O + Arginyl-Valyl-Cysteine -> arginine + cysteine + valine in the cytosol. Metabolism (Formation/Degradation) of ArgValCys, no gene assigned. Closed in the default model.
- 2 H2O + Arginyl-Valyl-Tryptophan -> arginine + tryptophan + valine in the cytosol. Metabolism (Formation/Degradation) of ArgValTrp, no gene assigned. Closed in the default model.
- tryptophan + Glycylleucine -> H2O + Tryptophanyl-Glycyl-Leucine in the cytosol. Metabolism (Formation/Degradation) of TrpGlyLeu, no gene assigned. Closed in the default model.
- tryptophan + Glycyl-Phenylalanine -> H2O + Tryptophanyl-Glycyl-Phenylalanine in the cytosol. Metabolism (Formation/Degradation) of TrpGlyPhe, no gene assigned. Closed in the default model.
- tryptophan + L-Prolinylglycine -> H+ + H2O + Tryptophanyl-Prolyl-Glycine in the cytosol. Metabolism (Formation/Degradation) of TrpProGly, no gene assigned. Closed in the default model.
- 2 H2O + Asparaginyl-Asparaginyl-Arginine -> arginine + 2 asparagine in the cytosol. Metabolism (Formation/Degradation) of AsnAsnArg, no gene assigned. Closed in the default model.
- 2 H2O + Asparaginyl-Cysteinyl-Cysteine -> asparagine + 2 cysteine in the cytosol. Metabolism (Formation/Degradation) of AsnCysCys, no gene assigned. Closed in the default model.
- 2 H2O + Asparaginyl-Methionyl-Proline -> asparagine + methionine + proline in the cytosol. Metabolism (Formation/Degradation) of AsnMetPro, no gene assigned. Closed in the default model.
- 2 H2O + Asparaginyl-Phenylalanyl-Aspartate -> asparagine + aspartate + phenylalanine in the cytosol. Metabolism (Formation/Degradation) of AsnPheAsp, no gene assigned. Closed in the default model.
- 2 H2O + Asparaginyl-Phenylalanyl-Cysteine -> asparagine + cysteine + phenylalanine in the cytosol. Metabolism (Formation/Degradation) of AsnPheCys, no gene assigned. Closed in the default model.
- 2 H2O + Asparaginyl-Tyrosyl-Glycine -> asparagine + glycine + tyrosine in the cytosol. Metabolism (Formation/Degradation) of AsntyrGly, no gene assigned. Closed in the default model.
- 2 H2O + Asparaginyl-Tyrosyl-Phenylalanine -> asparagine + phenylalanine + tyrosine in the cytosol. Metabolism (Formation/Degradation) of AsntyrPhe, no gene assigned. Closed in the default model.
- 2 H2O + Asparaginyl-Tyrosyl-Threonine -> asparagine + threonine + tyrosine in the cytosol. Metabolism (Formation/Degradation) of AsntyrThr, no gene assigned. Closed in the default model.
- 2 H2O + Asparaginyl-Alanyl-Arginine -> alanine + arginine + aspartate in the cytosol. Metabolism (Formation/Degradation) of AspAlaArg, no gene assigned. Closed in the default model.
- 2 H2O + Aspartyl-Asparaginyl-Glutamate -> asparagine + aspartate + glutamate in the cytosol. Metabolism (Formation/Degradation) of AspAsnGlu, no gene assigned. Closed in the default model.
- H2O + Aspartyl-Glutamate -> aspartate + glutamate in the cytosol. Metabolism (Formation/Degradation) of AspGlu, no gene assigned. Closed in the default model.
- 2 H2O + Aspartyl-Glutamyl-Proline -> aspartate + glutamate + proline in the cytosol. Metabolism (Formation/Degradation) of AspGluPro, no gene assigned. Closed in the default model.
- 2 H2O + Aspartyl-Glutamyl-Tryptophan -> aspartate + glutamate + tryptophan in the cytosol. Metabolism (Formation/Degradation) of AspGluTrp, no gene assigned. Closed in the default model.
- 2 H2O + Aspartyl-Histidyl-Cysteine -> aspartate + cysteine + histidine in the cytosol. Metabolism (Formation/Degradation) of AspHisCys, no gene assigned. Closed in the default model.
- 2 H2O + Aspartyl-Histidyl-Proline -> aspartate + histidine + proline in the cytosol. Metabolism (Formation/Degradation) of AspHisPro, no gene assigned. Closed in the default model.
- 2 H2O + Aspartyl-Lysyl-Glutamate -> aspartate + glutamate + lysine in the cytosol. Metabolism (Formation/Degradation) of AspLysGlu, no gene assigned. Closed in the default model.
- 2 H2O + Aspartyl-Lysyl-Histidine -> aspartate + histidine + lysine in the cytosol. Metabolism (Formation/Degradation) of AspLysHis, no gene assigned. Closed in the default model.
- 2 H2O + Aspartyl-Methionyl-Aspartate -> 2 aspartate + methionine in the cytosol. Metabolism (Formation/Degradation) of AspMetAsp, no gene assigned. Closed in the default model.
- 2 H2O + Aspartyl-Prolyl-Lysine -> aspartate + lysine + proline in the cytosol. Metabolism (Formation/Degradation) of AspProLys, no gene assigned. Closed in the default model.
- 2 H2O + Aspartyl-Valyl-Asparagine -> asparagine + aspartate + valine in the cytosol. Metabolism (Formation/Degradation) of AspValAsn, no gene assigned. Closed in the default model.
- 2 H2O + Cystyl-Asparaginyl-Methionine -> asparagine + cysteine + methionine in the cytosol. Metabolism (Formation/Degradation) of CysAsnMet, no gene assigned. Closed in the default model.
- 2 H2O + Cystyl-Aspartyl-Phenylalanine -> aspartate + cysteine + phenylalanine in the cytosol. Metabolism (Formation/Degradation) of CysAspPhe, no gene assigned. Closed in the default model.
- H2O + Cystyl-Cysteine -> 2 cysteine in the cytosol. Metabolism (Formation/Degradation) of CysCys, no gene assigned. Closed in the default model.
- 2 H2O + Cystyl-Glutaminyl-Methionine -> cysteine + glutamine + methionine in the cytosol. Metabolism (Formation/Degradation) of CysGlnMet, no gene assigned. Closed in the default model.
- 2 H2O + Cystyl-Glutamyl-Histidine -> cysteine + glutamate + histidine in the cytosol. Metabolism (Formation/Degradation) of CysGluHis, no gene assigned. Closed in the default model.
- 2 H2O + Cystyl-Glutamyl-Tryptophan -> cysteine + glutamate + tryptophan in the cytosol. Metabolism (Formation/Degradation) of CysGluTrp, no gene assigned. Closed in the default model.
- 2 H2O + Cystyl-Leucyl-Threonine -> cysteine + leucine + threonine in the cytosol. Metabolism (Formation/Degradation) of CysLeuThr, no gene assigned. Closed in the default model.
- 2 H2O + Cystyl-Seryl-Methionine -> cysteine + methionine + serine in the cytosol. Metabolism (Formation/Degradation) of CysSerMet, no gene assigned. Closed in the default model.
- 2 H2O + Cystyl-Tyrosyl-Asparagine -> asparagine + cysteine + tyrosine in the cytosol. Metabolism (Formation/Degradation) of CystyrAsn, no gene assigned. Closed in the default model.
- 2 H2O + Glutaminyl-Asparaginyl-Glutamine -> asparagine + 2 glutamine in the cytosol. Metabolism (Formation/Degradation) of GlnAsnGln, no gene assigned. Closed in the default model.
- 2 H2O + Glutaminyl-Histidyl-Histidine -> glutamine + 2 histidine in the cytosol. Metabolism (Formation/Degradation) of GlnHisHis, no gene assigned. Closed in the default model.
- 2 H2O + Glutaminyl-Histidyl-Lysine -> glutamine + histidine + lysine in the cytosol. Metabolism (Formation/Degradation) of GlnHisLys, no gene assigned. Closed in the default model.
- 2 H2O + Glutaminyl-Lysyl-Lysine -> glutamine + 2 lysine in the cytosol. Metabolism (Formation/Degradation) of GlnLysLys, no gene assigned. Closed in the default model.
- 2 H2O + Glutaminyl-Lysyl-Tryptophan -> glutamine + lysine + tryptophan in the cytosol. Metabolism (Formation/Degradation) of GlnLysTrp, no gene assigned. Closed in the default model.
- 2 H2O + Glutaminyl-Prolyl-Glutamate -> glutamate + glutamine + proline in the cytosol. Metabolism (Formation/Degradation) of GlnProGlu, no gene assigned. Closed in the default model.
- 2 H2O + Glutaminyl-Tryptophanyl-Glutamate -> glutamate + glutamine + tryptophan in the cytosol. Metabolism (Formation/Degradation) of GlnTrpGlu, no gene assigned. Closed in the default model.
- 2 H2O + Glutaminyl-Tyrosyl-Leucine -> glutamine + leucine + tyrosine in the cytosol. Metabolism (Formation/Degradation) of GlntyrLeu, no gene assigned. Closed in the default model.
- 2 H2O + Glutaminyl-Arginyl-Leucine -> arginine + glutamate + leucine in the cytosol. Metabolism (Formation/Degradation) of GluArgLeu, no gene assigned. Closed in the default model.
- 2 H2O + Glutaminyl-Asparaginyl-Leucine -> asparagine + glutamate + leucine in the cytosol. Metabolism (Formation/Degradation) of GluAsnLeu, no gene assigned. Closed in the default model.
- H2O + Glutamyl-Glutamate -> 2 glutamate in the cytosol. Metabolism (Formation/Degradation) of GluGlu, no gene assigned. Closed in the default model.
- 2 H2O + Glutamyl-Isoleucyl-Lysine -> glutamate + isoleucine + lysine in the cytosol. Metabolism (Formation/Degradation) of GluIleLys, no gene assigned. Closed in the default model.
- H2O + Glutamyl-Leucine -> glutamate + leucine in the cytosol. Metabolism (Formation/Degradation) of GluLeu, no gene assigned. Closed in the default model.
- H2O + Glutamyl-Methionine -> glutamate + methionine in the cytosol. Metabolism (Formation/Degradation) of GluMet, no gene assigned. Closed in the default model.
- 2 H2O + Glutamyl-Methioninyl-Histidine -> glutamate + histidine + methionine in the cytosol. Metabolism (Formation/Degradation) of GluMetHis, no gene assigned. Closed in the default model.
- H2O + Glutamyl-Threonine -> glutamate + threonine in the cytosol. Metabolism (Formation/Degradation) of GluThr, no gene assigned. Closed in the default model.
- 2 H2O + Glutamyl-Threonyl-Lysine -> glutamate + lysine + threonine in the cytosol. Metabolism (Formation/Degradation) of GluThrLys, no gene assigned. Closed in the default model.
- 2 H2O + Glutamyl-Tryptophanyl-Alanine -> alanine + glutamate + tryptophan in the cytosol. Metabolism (Formation/Degradation) of GluTrpAla, no gene assigned. Closed in the default model.
- 2 H2O + Glycyl-Histidyl-Asparagine -> asparagine + glycine + histidine in the cytosol. Metabolism (Formation/Degradation) of GlyHisAsn, no gene assigned. Closed in the default model.
- 2 H2O + Glycyl-Histidyl-Lysine -> glycine + histidine + lysine in the cytosol. Metabolism (Formation/Degradation) of GlyHisLys, no gene assigned. Closed in the default model.
- 2 H2O + Glycyl-Lysyl-Cysteine -> cysteine + glycine + lysine in the cytosol. Metabolism (Formation/Degradation) of GlyLysCys, no gene assigned. Closed in the default model.
- 2 H2O + Glycyl-Lysyl-Phenylalanine -> glycine + lysine + phenylalanine in the cytosol. Metabolism (Formation/Degradation) of GlyLysPhe, no gene assigned. Closed in the default model.
- 2 H2O + Glycyl-Tyrosyl-Lysine -> glycine + lysine + tyrosine in the cytosol. Metabolism (Formation/Degradation) of GlytyrLys, no gene assigned. Closed in the default model.
- 2 H2O + Glycyl-Valyl-Histidine -> glycine + histidine + valine in the cytosol. Metabolism (Formation/Degradation) of GlyValHis, no gene assigned. Closed in the default model.
- 2 H2O + Histidyl-Arginyl-Cysteine -> arginine + cysteine + histidine in the cytosol. Metabolism (Formation/Degradation) of HisArgCys, no gene assigned. Closed in the default model.
- 2 H2O + Histidyl-Arginyl-Serine -> arginine + histidine + serine in the cytosol. Metabolism (Formation/Degradation) of HisArgSer, no gene assigned. Closed in the default model.
- H2O + Histidyl-Aspartate -> aspartate + histidine in the cytosol. Metabolism (Formation/Degradation) of HisAsp, no gene assigned. Closed in the default model.
- 2 H2O + Histidyl-Cystyl-Cysteine -> 2 cysteine + histidine in the cytosol. Metabolism (Formation/Degradation) of HisCysCys, no gene assigned. Closed in the default model.
- 2 H2O + Histidyl-Glutaminyl-Alanine -> alanine + glutamine + histidine in the cytosol. Metabolism (Formation/Degradation) of HisGlnAla, no gene assigned. Closed in the default model.
- H2O + Histidyl-Glutamate -> glutamate + histidine in the cytosol. Metabolism (Formation/Degradation) of HisGlu, no gene assigned. Closed in the default model.
- 2 H2O + Histidyl-Glutamyl-Glutamine -> glutamate + glutamine + histidine in the cytosol. Metabolism (Formation/Degradation) of HisGluGln, no gene assigned. Closed in the default model.
- 2 H2O + Histidyl-Lysyl-Lysine -> glycine + histidine + lysine in the cytosol. Metabolism (Formation/Degradation) of HisGlyLys, no gene assigned. Closed in the default model.
- 2 H2O + Histidyl-Histidyl-Lysine -> 2 histidine + lysine in the cytosol. Metabolism (Formation/Degradation) of HisHisLys, no gene assigned. Closed in the default model.
- 2 H2O + Histidyl-Lysyl-Alanine -> alanine + histidine + lysine in the cytosol. Metabolism (Formation/Degradation) of HisLysAla, no gene assigned. Closed in the default model.
- 2 H2O + Histidyl-Lysyl-Glutamate -> glutamate + histidine + lysine in the cytosol. Metabolism (Formation/Degradation) of HisLysGlu, no gene assigned. Closed in the default model.
- 2 H2O + Histidyl-Lysyl-Isoleucine -> histidine + isoleucine + lysine in the cytosol. Metabolism (Formation/Degradation) of HisLysIle, no gene assigned. Closed in the default model.
- 2 H2O + Histidyl-Lysyl-Threonine -> histidine + lysine + threonine in the cytosol. Metabolism (Formation/Degradation) of HisLysThr, no gene assigned. Closed in the default model.
- 2 H2O + Histidyl-Lysyl-Valine -> histidine + lysine + valine in the cytosol. Metabolism (Formation/Degradation) of HisLysVal, no gene assigned. Closed in the default model.
- H2O + Histidyl-Methionine -> histidine + methionine in the cytosol. Metabolism (Formation/Degradation) of HisMet, no gene assigned. Closed in the default model.
- 2 H2O + Histidyl-Methionyl-Glutamine -> glutamine + histidine + methionine in the cytosol. Metabolism (Formation/Degradation) of HisMetGln, no gene assigned. Closed in the default model.
- 2 H2O + Histidyl-Phenylalanyl-Arginine -> arginine + histidine + phenylalanine in the cytosol. Metabolism (Formation/Degradation) of HisPheArg, no gene assigned. Closed in the default model.
- 2 H2O + Histidyl-Prolyl-Lysine -> histidine + lysine + proline in the cytosol. Metabolism (Formation/Degradation) of HisProLys, no gene assigned. Closed in the default model.
- 2 H2O + Histidyl-Tryptophanyl-Histidine -> 2 histidine + tryptophan in the cytosol. Metabolism (Formation/Degradation) of HisTrpHis, no gene assigned. Closed in the default model.
- 2 H2O + Isoleucyl-Arginyl-Isoleucine -> arginine + 2 isoleucine in the cytosol. Metabolism (Formation/Degradation) of IleArgIle, no gene assigned. Closed in the default model.
- 2 H2O + Isoleucyl-Asparaginyl-Histidine -> asparagine + histidine + isoleucine in the cytosol. Metabolism (Formation/Degradation) of IleAsnHis, no gene assigned. Closed in the default model.
- H2O + Isolecyl-Aspartate -> aspartate + isoleucine in the cytosol. Metabolism (Formation/Degradation) of IleAsp, no gene assigned. Closed in the default model.
- 2 H2O + Isolecyl-Glutaminyl-Glutamate -> glutamate + glutamine + isoleucine in the cytosol. Metabolism (Formation/Degradation) of IleGlnGlu, no gene assigned. Closed in the default model.
- 2 H2O + Isolecyl-Glycyl-Arginine -> arginine + glycine + isoleucine in the cytosol. Metabolism (Formation/Degradation) of IleGlyArg, no gene assigned. Closed in the default model.
- 2 H2O + Isolecyl-Prolyl-Lysine -> isoleucine + lysine + proline in the cytosol. Metabolism (Formation/Degradation) of IleProLys, no gene assigned. Closed in the default model.
- 2 H2O + Isolecyl-Seryl-Arginine -> arginine + isoleucine + serine in the cytosol. Metabolism (Formation/Degradation) of IleSerArg, no gene assigned. Closed in the default model.
- 2 H2O + Isolecyl-Tryptophanyl-Tyrosine -> isoleucine + tryptophan + tyrosine in the cytosol. Metabolism (Formation/Degradation) of IleTrptyr, no gene assigned. Closed in the default model.
- 2 H2O + Leucyl-Alanyl-Arginine -> alanine + arginine + leucine in the cytosol. Metabolism (Formation/Degradation) of LeuAlaArg, no gene assigned. Closed in the default model.
- 2 H2O + Leucyl-Asparaginyl-Aspartate -> asparagine + aspartate + leucine in the cytosol. Metabolism (Formation/Degradation) of LeuAsnAsp, no gene assigned. Closed in the default model.
- 2 H2O + Leucyl-Aspartyl-Lysine -> aspartate + leucine + lysine in the cytosol. Metabolism (Formation/Degradation) of LeuAspLys, no gene assigned. Closed in the default model.
- 2 H2O + Leucyl-Leucyl-Tryptophan -> 2 leucine + tryptophan in the cytosol. Metabolism (Formation/Degradation) of LeuLeuTrp, no gene assigned. Closed in the default model.
- H2O + Leucyl-Proline -> leucine + proline in the cytosol. Metabolism (Formation/Degradation) of LeuPro, no gene assigned. Closed in the default model.
- 2 H2O + Leucyl-Prolyl-Arginine -> arginine + leucine + proline in the cytosol. Metabolism (Formation/Degradation) of LeuProArg, no gene assigned. Closed in the default model.
- 2 H2O + Leucyl-Seryl-Tryptophan -> leucine + serine + tryptophan in the cytosol. Metabolism (Formation/Degradation) of LeuSerTrp, no gene assigned. Closed in the default model.
- H2O + Leucyl-Tryptophan -> leucine + tryptophan in the cytosol. Metabolism (Formation/Degradation) of LeuTrp, no gene assigned. Closed in the default model.
- 2 H2O + Leucyl-Tryptophanyl-Arginine -> arginine + leucine + tryptophan in the cytosol. Metabolism (Formation/Degradation) of LeuTrpArg, no gene assigned. Closed in the default model.
- 2 H2O + Leucyl-Tyrosyl-Tyrosine -> leucine + 2 tyrosine in the cytosol. Metabolism (Formation/Degradation) of Leutyrtyr, no gene assigned. Closed in the default model.
- H2O + Leucyl-Valine -> leucine + valine in the cytosol. Metabolism (Formation/Degradation) of LeuVal, no gene assigned. Closed in the default model.
- H+ + 2 H2O + Lysyl-Arginyl-Leucine -> arginine + leucine + lysine in the cytosol. Metabolism (Formation/Degradation) of LysArgLeu, no gene assigned. Closed in the default model.